One subsystem of AGORA2 Salmonella enterica subsp enterica serovar Enteritidis str 648903 1 6, a genome-scale metabolic model of Salmonella enterica subsp enterica serovar Enteritidis str 648903 1 6, version 2.01: 6 reactions and 19 genes.

1. Oxaloacetate Decarboxylase, EC 1.1.1.38, 1.1.1.40, 4.1.1.-, 4.1.1.3
   proton + Oxaloacetate -> Carbon dioxide + Pyruvate  (cytosol)
   Genes: (SEEE0316_RS33110 or SEEE0316_RS27675) or (SEEE0316_RS33115 or SEEE0316_RS44600 or SEEE0316_RS27670 or SEEE0316_RS37150) or (SEEE0316_RS44595 or SEEE0316_RS37145)

2. Propanoate:CoA ligase (AMP-forming) irreversible
   ATP + proton + Propionate -> Propinol adenylate + Diphosphate  (cytosol)
   Genes: WP_000083871.1 or SEEE0316_RS29560

3. Propinol Adenylate:Coa Ligase (AMP-Forming) Ec:6.2.1.17 Ec:6.2.1.1
   Propinol adenylate + Coenzyme A <-> AMP + proton + Propanoyl-CoA  (cytosol)
   Genes: SEEE0316_RS29560 or WP_000083871.1

4. ATP:(R)-Glycerate 3-Phosphotransferase Ec:2.7.1.31
   ATP + D-glycerate -> 3-Phospho-D-glycerate + ADP + proton  (cytosol)
   Genes: (WP_000706370.1 or SEEE0316_RS45615 or WP_000706327.1 or WP_000706485.1 or SEEE0316_RS37585 or SEEE0316_RS35250) or (SEEE0316_RS37315 or SEEE0316_RS39965)

5. Isocitrate:NADP+ Oxidoreductase (Decarboxylating) Ec:1.1.1.42
   Isocitrate + Nicotinamide adenine dinucleotide phosphate <-> oxalatosuccinate(3-) + proton + Nicotinamide adenine dinucleotide phosphate - reduced  (cytosol)
   Genes: SEEE0316_RS25330

6. Oxalosuccinate:NADP+ Oxidoreductase (Decarboxylating) Ec:1.1.1.42
   oxalatosuccinate(3-) + proton -> 2-Oxoglutarate + Carbon dioxide  (cytosol)
   Genes: SEEE0316_RS25330

Genes: SEEE0316_RS33110, SEEE0316_RS27675, SEEE0316_RS33115, SEEE0316_RS44600, SEEE0316_RS27670, SEEE0316_RS37150, SEEE0316_RS44595, SEEE0316_RS37145, SEEE0316_RS25330, SEEE0316_RS29560, WP_000083871.1, WP_000706370.1, SEEE0316_RS45615, WP_000706327.1, WP_000706485.1, SEEE0316_RS37585, SEEE0316_RS35250, SEEE0316_RS37315, SEEE0316_RS39965

Subsystem: Unassigned